2014_09_30_model_FIRST_GENERAL (marichards/methanococcus): Cysteine and methionine metabolism
Organism: an organism or community that the file does not name
17 reactions and 14 genes.
The model file names no subsystems; reactions are grouped by the subsystem or pathway that their identifiers have in BiGG, VMH, KEGG or MetaCyc, so a group may be only a fragment of its pathway.

- O-Acetyl-L-homoserine + H2S -> H + Homocysteine + Acetate in the cytosol. O-Acetyl-L-homoserine acetate-lyase (adding methanethiol) (EC 2.5.1.49, 4.2.99.8, 4.2.99.10), encoded by mmp0012. KEGG R01287.
- Homocysteine + 5-Methyltetrahydropteroyltri-L-glutamate <-> L-Methionine + Tetrahydropteroyltri-L-glutamate in the cytosol. 5-Methyltetrahydropteroyltri-L-glutamate:L-homocysteine (EC 2.1.1.14), encoded by mmp0401. KEGG R04405.
- L-Methionine + H2O + ATP -> Phosphate + PPi + S-Adenosyl-L-methionine in the cytosol. ATP:L-methione S-adenosyltransferase (EC 2.5.1.6), encoded by mmp1640. KEGG R00177.
- H + S-Adenosyl-L-methionine -> CO2 + S-Adenosylmethioninamine in the cytosol. S-Adenosyl-L-methionine carboxy-lyase (EC 4.1.1.50), encoded by mmp1583. KEGG R00178.
- Putrescine + S-Adenosylmethioninamine -> H + 5-Methylthioadenosine + Spermidine in the cytosol. S-Adenosylmethioninamine:putrescine 3-aminopropyltransferase (EC 2.5.1.16), encoded by mmp1584. KEGG R01920.
- H + Phosphate + 5-Methylthioadenosine <-> Adenine + methylthioribose-1-phosphate in the cytosol. 5'-Methylthioadenosine:orthophosphate (EC 2.4.2.28), encoded by mmp0185. KEGG R01402.
- methylthioribose-1-phosphate <-> methylthioribulose-1-phosphate in the cytosol. 5-Methylthio-5-deoxy-D-ribose-1-phosphate ketol-isomerase (EC 5.3.1.23), encoded by mmp1618. KEGG R04420.
- methylthioribulose-1-phosphate -> H2O + 2_3-diketo5-methylthio-1-phosphopentane in the cytosol. S-Methyl-5-thio-D-ribulose-1-phosphate hydro-lyase (EC 4.2.1.109), encoded by mmp1187. KEGG R07392.
- H + 5-Methylthioadenosine + Spermine -> Spermidine + S-Adenosylmethioninamine in the cytosol. S-Adenosylmethioninamine:putrescine 3-aminopropyltransferase (EC 2.5.1.16, 2.5.1.22), no gene assigned. KEGG R02869.
- Oxidized thioredoxin + L-Methionine + H2O <-> Reduced thioredoxin + L-Methionine_S-oxide in the cytosol. L-methionine:oxidized-thioredoxin S-oxidoreductase (EC 1.8.4.13, 1.8.4.14), encoded by mmp0848. KEGG R02025.
- O-Acetyl-L-homoserine + H2S2O3 + Reduced thioredoxin -> Oxidized thioredoxin + Homocysteine + Sulfite + Acetate in the cytosol. O-Acetyl-L-homoserine acetate-lyase (adding methanethiol) (EC 2.5.1.49), encoded by mmp0012. KEGG R02026.
- H2O + S-Adenosyl-homocysteine <-> Homocysteine + Adenosine in the cytosol. S-Adenosyl-L-homocysteine hydrolase (EC 3.3.1.1), encoded by mmp0920. KEGG R00192.
- Homocysteine + 5-Methyltetrahydrofolate -> L-Methionine + Tetrahydrofolate in the cytosol. 5-Methyltetrahydrofolate:L-homocysteine S-methyltransferase (EC 2.1.1.13, 2.1.1.14), encoded by mmp1151 and mmp0829. KEGG R00946.
- L-Homoserine + Succinyl-CoA -> CoA + O-Succinyl-L-homoserine in the cytosol. Succinyl-CoA:L-homoserine O-succinyltransferase (EC 2.3.1.46), no gene assigned. KEGG R01777.
- H2S + O-Succinyl-L-homoserine -> H + Homocysteine + Succinate in the cytosol. O-Succinyl-L-homoserine succinate-lyase (adding cysteine) (EC 2.5.1.48, 4.2.99.9, 2.5.1.-), encoded by mmp0012. KEGG R01288.
- L-Glutamate + 4-methylthio_2-oxobutyrate -> L-Methionine + 2-Oxoglutarate in the cytosol. 2-keto-4-methylthiobutyrate transamination (EC 2.6.1.5, 2.6.1.57), encoded by mmp1527. KEGG R07396.
- NAD + (2R)-3-sulfolactate <-> H + NADH + 3-sulfopyruvate in the cytosol. (R)-2-hydroxyacid:NAD+ oxidoreductase (EC 1.1.1.272), encoded by mmp1133. KEGG R07136.